Fatty acid elongation in Lactobacillus delbrueckii subsp. bulgaricus
Subsystem of Lactobacillus delbrueckii subsp. bulgaricus strain Lb1-GS-1 (Tjmoutinho/Lactobacillus), a genome-scale metabolic model of Lactobacillus delbrueckii subsp. bulgaricus. It holds 6 reactions and 1 gene.
The model file names no subsystems; reactions are grouped by the subsystem or pathway that their identifiers have in BiGG, VMH, KEGG or MetaCyc, so a group may be only a fragment of its pathway.

reaction | equation | compartment | EC | gene rule | PMID
Hexanoyl-CoA:acetyl-CoA C-acyltransferase | Acetyl-CoA + Hexanoyl-CoA <=> CoA + 3-Oxooctanoyl-CoA | cytosol | 2.3.1.16 | 1585_._18_._peg_._721 | -
Octanoyl-CoA:acetyl-CoA C-acyltransferase | Acetyl-CoA + Octanoyl-CoA <=> CoA + 3-Oxodecanoyl-CoA | cytosol | 2.3.1.16 | 1585_._18_._peg_._721 | -
myristoyl-CoA:acetylCoA C-myristoyltransferase | Acetyl-CoA + Myristoyl-CoA <=> CoA + 3-Oxopalmitoyl-CoA | cytosol | 2.3.1.155, 2.3.1.16 | 1585_._18_._peg_._721 | -
Decanoyl-CoA:acetyl-CoA C-acyltransferase | Acetyl-CoA + Decanoyl-CoA <=> CoA + 3-Oxododecanoyl-CoA | cytosol | 2.3.1.16 | 1585_._18_._peg_._721 | -
butanoyl-CoA:acetyl-CoA C-butanoyltransferase | Acetyl-CoA + Butyryl-CoA <=> CoA + 3-Oxohexanoyl-CoA | cytosol | 2.3.1.16, 2.3.1.9 | 1585_._18_._peg_._721 or 1585_._18_._peg_._721 | -
Lauroyl-CoA:acetyl-CoA C-acyltransferase | Acetyl-CoA + Lauroyl-CoA <=> CoA + 3-Oxotetradecanoyl-CoA | cytosol | 2.3.1.16 | 1585_._18_._peg_._721 | -